Gut microbiome atlas model msp_0825: Streptomycin biosynthesis
Organism: Firmicutes bacterium CAG:791 (metagenomic species pangenome msp_0825)
7 reactions.
The model file names no subsystems; reactions are grouped by the subsystem or pathway that their identifiers have in BiGG, VMH, KEGG or MetaCyc, so a group may be only a fragment of its pathway.

1. ATP:D-glucose 6-phosphotransferase (rxn00216), EC 2.7.1.1, 2.7.1.2
   ATP + D-Glucose => ADP + D-glucose-6-phosphate  (cytosol)

2. myo-Inositol:NAD+ 2-oxidoreductase (rxn00879), EC 1.1.1.18
   NADH + H+ + 2-Inosose => NAD + L-Inositol  (cytosol)

3. 1D-myo-Inositol 3-phosphate phosphahydrolase (rxn00883), EC 3.1.3.25
   H2O + Inositol 3-phosphate => Phosphate + H+ + L-Inositol  (cytosol)

4. dTTP:alpha-D-glucose-1-phosphate thymidylyltransferase (rxn01675), EC 2.7.7.24, 2.7.7.33
   Glucose-1-phosphate + TTP <=> PPi + dTDPglucose  (cytosol)

5. dTDPglucose 4,6-hydro-lyase (rxn01997), EC 4.2.1.46
   dTDPglucose => H2O + dTDP-4-oxo-6-deoxy-D-glucose  (cytosol)

6. dTDP-4-dehydro-6-deoxy-D-glucose 3,5-epimerase (rxn02000), EC 5.1.3.13
   dTDP-4-oxo-6-deoxy-D-glucose <=> dTDP-4-oxo-L-rhamnose  (cytosol)

7. dTDP-6-deoxy-L-mannose:NADP+ 4-oxidoreductase (rxn02003), EC 1.1.1.133
   NADPH + H+ + dTDP-4-oxo-L-rhamnose => NADP + dTDP-rhamnose  (cytosol)